Cardiolipin Biosynthesis CL(10:0/10:0/i-19:0/i-19:0) (SMP0175837, PW177529)

Organism: Homo sapiens
Category: Metabolite Pathway / Metabolic

Description:
Cardiolipin (CL) is an important component of the inner mitochondrial membrane where it constitutes about 20% of the total lipid composition. It is essential for the optimal function of numerous enzymes that are involved in mitochondrial energy metabolism (Wikipedia). Cardiolipin biosynthesis occurs mainly in the mitochondria, but there also exists an alternative synthesis route for CDP-diacylglycerol that takes place in the endoplasmic reticulum. This second route may supplement this pathway. All membrane-localized enzymes are coloured dark green in the image. First, dihydroxyacetone phosphate (or glycerone phosphate) from glycolysis is used by the cytosolic enzyme glycerol-3-phosphate dehydrogenase [NAD(+)] to synthesize sn-glycerol 3-phosphate. Second, the mitochondrial outer membrane enzyme glycerol-3-phosphate acyltransferase esterifies an acyl-group to the sn-1 position of sn-glycerol 3-phosphate to form 1-acyl-sn-glycerol 3-phosphate (lysophosphatidic acid or LPA). Third, the enzyme 1-acyl-sn-glycerol-3-phosphate acyltransferase converts LPA into phosphatidic acid (PA or 1,2-diacyl-sn-glycerol 3-phosphate) by esterifying an acyl-group to the sn-2 position of the glycerol backbone. PA is then transferred to the inner mitochondrial membrane to continue cardiolipin synthesis. Fourth, magnesium-dependent phosphatidate cytidylyltransferase catalyzes the conversion of PA into CDP-diacylglycerol. Fifth, CDP-diacylglycerol--glycerol-3-phosphate 3-phosphatidyltransferase synthesizes phosphatidylglycerophosphate (PGP). Sixth, phosphatidylglycerophosphatase and protein-tyrosine phosphatase dephosphorylates PGP to form phosphatidylglycerol (PG). Last, cardiolipin synthase catalyzes the synthesis of cardiolipin by transferring a phosphatidyl group from a second CDP-diacylglycerol to PG. It requires a divalent metal cation cofactor.

Proteins:
Glycerol-3-phosphate dehydrogenase [NAD(+)], cytoplasmic (GPD1, P21695); 1-Acyl-sn-glycerol-3-phosphate acyltransferase epsilon (AGPAT5, Q9NUQ2); Phosphatidate cytidylyltransferase 2 (CDS2, O95674); CDP-diacylglycerol--glycerol-3-phosphate 3-phosphatidyltransferase, mitochondrial (PGS1, Q32NB8); Phosphatidylglycerophosphatase and protein-tyrosine phosphatase 1 (PTPMT1, Q8WUK0); Cardiolipin synthase (CRLS1, Q9UJA2); Glycerol-3-phosphate acyltransferase

Genes in the diagram:
GPAM

Metabolites:
CDP-DG(10:0/10:0); CDP-DG(i-19:0/i-19:0); Coenzyme A; Cytidine monophosphate; Cytidine triphosphate; Decanoyl-CoA; Dihydroxyacetone phosphate; Glycerol 3-phosphate; Hydrogen Ion; LysoPA(10:0/0:0); NAD; NADH; PA(10:0/10:0); PG(16:0/16:0); PGP(10:0/10:0); Phosphate; Pyrophosphate; Water

Reactions among these elements:
1. Dihydroxyacetone phosphate + NADH => Glycerol 3-phosphate + NAD; enzyme: Glycerol-3-phosphate dehydrogenase [NAD(+)], cytoplasmic (GPD1)
2. Decanoyl-CoA + Glycerol 3-phosphate => Coenzyme A + LysoPA(10:0/0:0); enzyme: Glycerol-3-phosphate acyltransferase (GPAM), glycerol-3-phosphate acyltransferase
3. LysoPA(10:0/0:0) + Decanoyl-CoA => Coenzyme A + PA(10:0/10:0); enzyme: 1-Acyl-sn-glycerol-3-phosphate acyltransferase epsilon

References:
PMID 16678169, PMID 21173190, PMID 22409430, PMID 18238778, PMID 16460752, PMID 24549054, PMID 7772607, PMID 14702039, PMID 17974005